One subsystem of ah1.chip10.200301_constrained (YahyaFarooqi/AntiGEM), a genome-scale metabolic model of Bacillus subtilis subsp. subtilis str. 168: 5 reactions and 9 genes.
The model file names no subsystems; reactions are grouped by the subsystem or pathway that their identifiers have in BiGG, VMH, KEGG or MetaCyc, so a group may be only a fragment of its pathway.

- H+ + Trans-Hex-2-enoyl-CoA + NADH => Hexanoyl-CoA (n-C6:0CoA) + NAD+ in the cytosol. Acyl-CoA dehydrogenase (hexanoyl-CoA) (EC 1.3.1.44), encoded by acdA [BSU37170] or mmgC [BSU24150]. MetaNetX MNXR95308.
- Crotonoyl-CoA + H+ + NADH => Butanoyl-CoA + NAD+ in the cytosol. Acyl-CoA dehydrogenase (butanoyl-CoA) (EC 1.3.1.44, 1.3.99.2, 1.3.1.9), encoded by fadE [BSU32820] or mmgC [BSU24150] or acdA [BSU37170] or ldeJ [BSU18260] or ydbM [BSU04520]. KEGG R01171; MetaNetX MNXR95305.
- H+ + NADH + Trans-Oct-2-enoyl-CoA => NAD+ + Octanoyl-CoA (n-C8:0CoA) in the cytosol. Acyl-CoA dehydrogenase (octanoyl-CoA) (EC 1.3.99.3), encoded by mmgC [BSU24150] or acdA [BSU37170]. MetaNetX MNXR95310.
- H+ + NADH + Trans-Tetradec-2-enoyl-CoA => NAD+ + Tetradecanoyl-CoA (n-C14:0CoA) in the cytosol. Acyl-CoA dehydrogenase (tetradecanoyl-CoA) (EC 1.3.99.3), encoded by acdA [BSU37170] or mmgC [BSU24150]. MetaNetX MNXR95315.
- ATP + CoA + Octadecanoate (n-C18:0) => AMP + Diphosphate + Stearyl CoA n C180CoA in the cytosol. Fatty acid  CoA ligase  octadecanoate (EC 6.2.1.3), encoded by lcfB [BSU10270] or yhfT [BSU10360] or ldeI [BSU18250] or lcfA [BSU28560]. Rhea 33618, 33616; MetaNetX MNXR99164.

Genes: acdA, mmgC, fadE, ldeJ, ydbM, lcfB, yhfT, ldeI, lcfA

Subsystem: Fatty Acid Degradation